One subsystem of ecModel_batch (SysBioChalmers/EnzymeConstrained_humanModels), a genome-scale metabolic model of Homo sapiens: 324 reactions and 38 genes (part 1 of 2).

- benzo[a]pyrene + H+ + NADPH + O2 → pmet_HMR_6992 in the cytosol. (arm), encoded by CYP1B1 or CYP1A1 or CYP3A7-CYP3A51P.
- 2.1786e-05 prot_Q16678 [extracellular] + pmet_HMR_6992 [cytosol] → benzo[a]pyrene-9,10-oxide [cytosol] + H2O [cytosol] + NADP+ [cytosol]. (No1), encoded by CYP1B1.
- benzo[a]pyrene-9,10-oxide → 9-hydroxybenzo[a]pyrene in the cytosol. HMR_6997, no gene assigned.
- 9-hydroxybenzo[a]pyrene + H+ + NADPH + O2 → pmet_HMR_7000 in the cytosol. (arm), encoded by CYP1B1 or CYP1A1 or CYP3A7-CYP3A51P.
- 2.1786e-05 prot_Q16678 [extracellular] + pmet_HMR_7000 [cytosol] → 9-hydroxybenzo[a]pyrene-4,5-oxide [cytosol] + H2O [cytosol] + NADP+ [cytosol]. (No1), encoded by CYP1B1.
- 2.1786e-05 prot_P04798 [extracellular] + pmet_HMR_7000 [cytosol] → 9-hydroxybenzo[a]pyrene-4,5-oxide [cytosol] + H2O [cytosol] + NADP+ [cytosol]. (No2), encoded by CYP1A1.
- 2.1786e-05 prot_P04798 [extracellular] + pmet_HMR_6992 [cytosol] → benzo[a]pyrene-9,10-oxide [cytosol] + H2O [cytosol] + NADP+ [cytosol]. (No2), encoded by CYP1A1.
- benzo[a]pyrene + H+ + NADPH + O2 → pmet_HMR_6993 in the cytosol. (arm), encoded by CYP1B1 or CYP1A1 or CYP3A7-CYP3A51P.
- 2.1786e-05 prot_Q16678 [extracellular] + pmet_HMR_6993 [cytosol] → benzo[a]pyrene-7,8-oxide [cytosol] + H2O [cytosol] + NADP+ [cytosol]. (No1), encoded by CYP1B1.
- benzo[a]pyrene-7,8-oxide [cytosol] + H2O [cytosol] + 0.00020745 prot_P07099 [extracellular] → benzo[a]pyrene-7,8-diol [cytosol]. (No1), encoded by EPHX1.
- benzo[a]pyrene-7,8-diol + GSH + H+ → pmet_HMR_6998 in the cytosol. (arm), encoded by GSTO2 or GSTP1 or MGST2 or GSTT2 or GSTM1 or GSTM3 or MGST3 or GSTO1 or GSTM4 or GSTA4 or GSTK1 or GSTM2.
- 2.0276e-07 prot_Q9H4Y5 [extracellular] + pmet_HMR_6998 [cytosol] → 7,8-dihydro-7-hydroxy-8-S-glutathionyl-benzo[a]pyrene [cytosol] + H2O [cytosol]. (No1), encoded by GSTO2.
- 2.0276e-07 prot_P09211 [extracellular] + pmet_HMR_6998 [cytosol] → 7,8-dihydro-7-hydroxy-8-S-glutathionyl-benzo[a]pyrene [cytosol] + H2O [cytosol]. (No2), encoded by GSTP1.
- 2.0276e-07 prot_Q99735 [extracellular] + pmet_HMR_6998 [cytosol] → 7,8-dihydro-7-hydroxy-8-S-glutathionyl-benzo[a]pyrene [cytosol] + H2O [cytosol]. (No3), encoded by MGST2.
- 2.0276e-07 prot_P09488 [extracellular] + pmet_HMR_6998 [cytosol] → 7,8-dihydro-7-hydroxy-8-S-glutathionyl-benzo[a]pyrene [cytosol] + H2O [cytosol]. (No4), encoded by GSTM1.
- 2.0276e-07 prot_P21266 [extracellular] + pmet_HMR_6998 [cytosol] → 7,8-dihydro-7-hydroxy-8-S-glutathionyl-benzo[a]pyrene [cytosol] + H2O [cytosol]. (No5), encoded by GSTM3.
- 2.0276e-07 prot_O14880 [extracellular] + pmet_HMR_6998 [cytosol] → 7,8-dihydro-7-hydroxy-8-S-glutathionyl-benzo[a]pyrene [cytosol] + H2O [cytosol]. (No6), encoded by MGST3.
- 2.0276e-07 prot_P78417 [extracellular] + pmet_HMR_6998 [cytosol] → 7,8-dihydro-7-hydroxy-8-S-glutathionyl-benzo[a]pyrene [cytosol] + H2O [cytosol]. (No7), encoded by GSTO1.
- 2.0276e-07 prot_Q03013 [extracellular] + pmet_HMR_6998 [cytosol] → 7,8-dihydro-7-hydroxy-8-S-glutathionyl-benzo[a]pyrene [cytosol] + H2O [cytosol]. (No8), encoded by GSTM4.
- 2.0276e-07 prot_O15217 [extracellular] + pmet_HMR_6998 [cytosol] → 7,8-dihydro-7-hydroxy-8-S-glutathionyl-benzo[a]pyrene [cytosol] + H2O [cytosol]. (No9), encoded by GSTA4.
- 2.0276e-07 prot_Q9Y2Q3 [extracellular] + pmet_HMR_6998 [cytosol] → 7,8-dihydro-7-hydroxy-8-S-glutathionyl-benzo[a]pyrene [cytosol] + H2O [cytosol]. (No10), encoded by GSTK1.
- 2.0276e-07 prot_P28161 [extracellular] + pmet_HMR_6998 [cytosol] → 7,8-dihydro-7-hydroxy-8-S-glutathionyl-benzo[a]pyrene [cytosol] + H2O [cytosol]. (No11), encoded by GSTM2.
- benzo[a]pyrene-7,8-diol + H+ + NADPH + O2 → pmet_HMR_6999 in the cytosol. (arm), encoded by CYP1B1 or CYP1A1 or CYP3A7-CYP3A51P.
- 2.1786e-05 prot_Q16678 [extracellular] + pmet_HMR_6999 [cytosol] → benzo[a]pyrene-7,8-dihydrodiol-9,10-oxide [cytosol] + H2O [cytosol] + NADP+ [cytosol]. (No1), encoded by CYP1B1.
- 2.1786e-05 prot_P04798 [extracellular] + pmet_HMR_6999 [cytosol] → benzo[a]pyrene-7,8-dihydrodiol-9,10-oxide [cytosol] + H2O [cytosol] + NADP+ [cytosol]. (No2), encoded by CYP1A1.
- benzo[a]pyrene-7,8-diol [cytosol] + 0.00020745 prot_P07099 [extracellular] → benzo[a]pyrene-7,8-oxide [cytosol] + H2O [cytosol]. (reversible) (No1), encoded by EPHX1.
- 2.1786e-05 prot_P04798 [extracellular] + pmet_HMR_6993 [cytosol] → benzo[a]pyrene-7,8-oxide [cytosol] + H2O [cytosol] + NADP+ [cytosol]. (No2), encoded by CYP1A1.
- benzo[a]pyrene + H+ + NADPH + O2 → pmet_HMR_6994 in the cytosol. (arm), encoded by CYP1B1 or CYP1A1 or CYP3A7-CYP3A51P.
- 2.1786e-05 prot_Q16678 [extracellular] + pmet_HMR_6994 [cytosol] → benzo[a]pyrene-4,5-oxide [cytosol] + H2O [cytosol] + NADP+ [cytosol]. (No1), encoded by CYP1B1.
- benzo[a]pyrene-4,5-oxide + GSH + H+ → pmet_HMR_6995_REV in the cytosol. (reversible) (arm), encoded by GSTO2 or GSTP1 or MGST2 or GSTT2 or GSTM1 or GSTM3 or MGST3 or GSTO1 or GSTM4 or GSTA4 or GSTK1 or GSTM2.
- 2.0276e-07 prot_Q9H4Y5 [extracellular] + pmet_HMR_6995_REV [cytosol] → 4,5-dihydro-4-hydroxy-5-S-glutathionyl-benzo[a]pyrene [cytosol]. (reversible) (No1), encoded by GSTO2.
- 4,5-dihydro-4-hydroxy-5-S-glutathionyl-benzo[a]pyrene → pmet_HMR_6995 in the cytosol. (arm), encoded by GSTO2 or GSTP1 or MGST2 or GSTT2 or GSTM1 or GSTM3 or MGST3 or GSTO1 or GSTM4 or GSTA4 or GSTK1 or GSTM2.
- 2.8935e-08 prot_Q9H4Y5 [extracellular] + pmet_HMR_6995 [cytosol] → benzo[a]pyrene-4,5-oxide [cytosol] + GSH [cytosol] + H+ [cytosol]. (No1), encoded by GSTO2.
- (1R,2S)-naphthalene 1,2-oxide + GSH → pmet_HMR_7003 in the cytosol. (arm), encoded by GSTO2 or GSTP1 or MGST2 or GSTT2 or GSTM1 or GSTM3 or MGST3 or GSTO1 or GSTM4 or GSTA4 or GSTK1 or GSTM2.
- 2.0276e-07 prot_Q9H4Y5 [extracellular] + pmet_HMR_7003 [cytosol] → (1R)-hydroxy-(2R)-glutathionyl-1,2-dihydronaphthalene [cytosol] + H+ [cytosol]. (No1), encoded by GSTO2.
- 2.0276e-07 prot_P09211 [extracellular] + pmet_HMR_7003 [cytosol] → (1R)-hydroxy-(2R)-glutathionyl-1,2-dihydronaphthalene [cytosol] + H+ [cytosol]. (No2), encoded by GSTP1.
- 2.0276e-07 prot_Q99735 [extracellular] + pmet_HMR_7003 [cytosol] → (1R)-hydroxy-(2R)-glutathionyl-1,2-dihydronaphthalene [cytosol] + H+ [cytosol]. (No3), encoded by MGST2.
- 2.0276e-07 prot_P09488 [extracellular] + pmet_HMR_7003 [cytosol] → (1R)-hydroxy-(2R)-glutathionyl-1,2-dihydronaphthalene [cytosol] + H+ [cytosol]. (No4), encoded by GSTM1.
- 2.0276e-07 prot_P21266 [extracellular] + pmet_HMR_7003 [cytosol] → (1R)-hydroxy-(2R)-glutathionyl-1,2-dihydronaphthalene [cytosol] + H+ [cytosol]. (No5), encoded by GSTM3.
- 2.0276e-07 prot_O14880 [extracellular] + pmet_HMR_7003 [cytosol] → (1R)-hydroxy-(2R)-glutathionyl-1,2-dihydronaphthalene [cytosol] + H+ [cytosol]. (No6), encoded by MGST3.
- 2.0276e-07 prot_P78417 [extracellular] + pmet_HMR_7003 [cytosol] → (1R)-hydroxy-(2R)-glutathionyl-1,2-dihydronaphthalene [cytosol] + H+ [cytosol]. (No7), encoded by GSTO1.
- 2.0276e-07 prot_Q03013 [extracellular] + pmet_HMR_7003 [cytosol] → (1R)-hydroxy-(2R)-glutathionyl-1,2-dihydronaphthalene [cytosol] + H+ [cytosol]. (No8), encoded by GSTM4.
- 2.0276e-07 prot_O15217 [extracellular] + pmet_HMR_7003 [cytosol] → (1R)-hydroxy-(2R)-glutathionyl-1,2-dihydronaphthalene [cytosol] + H+ [cytosol]. (No9), encoded by GSTA4.
- 2.0276e-07 prot_Q9Y2Q3 [extracellular] + pmet_HMR_7003 [cytosol] → (1R)-hydroxy-(2R)-glutathionyl-1,2-dihydronaphthalene [cytosol] + H+ [cytosol]. (No10), encoded by GSTK1.
- 2.0276e-07 prot_P28161 [extracellular] + pmet_HMR_7003 [cytosol] → (1R)-hydroxy-(2R)-glutathionyl-1,2-dihydronaphthalene [cytosol] + H+ [cytosol]. (No11), encoded by GSTM2.
- (1S,2R)-naphthalene 1,2-oxide + GSH → pmet_HMR_7013 in the cytosol. (arm), encoded by GSTO2 or GSTP1 or MGST2 or GSTT2 or GSTM1 or GSTM3 or MGST3 or GSTO1 or GSTM4 or GSTA4 or GSTK1 or GSTM2.
- 2.0276e-07 prot_Q9H4Y5 [extracellular] + pmet_HMR_7013 [cytosol] → (1S)-hydroxy-(2S)-glutathionyl-1,2-dihydronaphthalene [cytosol] + H+ [cytosol]. (No1), encoded by GSTO2.
- 2.0276e-07 prot_P09211 [extracellular] + pmet_HMR_7013 [cytosol] → (1S)-hydroxy-(2S)-glutathionyl-1,2-dihydronaphthalene [cytosol] + H+ [cytosol]. (No2), encoded by GSTP1.
- 2.0276e-07 prot_Q99735 [extracellular] + pmet_HMR_7013 [cytosol] → (1S)-hydroxy-(2S)-glutathionyl-1,2-dihydronaphthalene [cytosol] + H+ [cytosol]. (No3), encoded by MGST2.
- 2.0276e-07 prot_P09488 [extracellular] + pmet_HMR_7013 [cytosol] → (1S)-hydroxy-(2S)-glutathionyl-1,2-dihydronaphthalene [cytosol] + H+ [cytosol]. (No4), encoded by GSTM1.
- 2.0276e-07 prot_P21266 [extracellular] + pmet_HMR_7013 [cytosol] → (1S)-hydroxy-(2S)-glutathionyl-1,2-dihydronaphthalene [cytosol] + H+ [cytosol]. (No5), encoded by GSTM3.
- 2.0276e-07 prot_O14880 [extracellular] + pmet_HMR_7013 [cytosol] → (1S)-hydroxy-(2S)-glutathionyl-1,2-dihydronaphthalene [cytosol] + H+ [cytosol]. (No6), encoded by MGST3.
- 2.0276e-07 prot_P78417 [extracellular] + pmet_HMR_7013 [cytosol] → (1S)-hydroxy-(2S)-glutathionyl-1,2-dihydronaphthalene [cytosol] + H+ [cytosol]. (No7), encoded by GSTO1.
- 2.0276e-07 prot_Q03013 [extracellular] + pmet_HMR_7013 [cytosol] → (1S)-hydroxy-(2S)-glutathionyl-1,2-dihydronaphthalene [cytosol] + H+ [cytosol]. (No8), encoded by GSTM4.
- 2.0276e-07 prot_O15217 [extracellular] + pmet_HMR_7013 [cytosol] → (1S)-hydroxy-(2S)-glutathionyl-1,2-dihydronaphthalene [cytosol] + H+ [cytosol]. (No9), encoded by GSTA4.
- 2.0276e-07 prot_Q9Y2Q3 [extracellular] + pmet_HMR_7013 [cytosol] → (1S)-hydroxy-(2S)-glutathionyl-1,2-dihydronaphthalene [cytosol] + H+ [cytosol]. (No10), encoded by GSTK1.
- 2.0276e-07 prot_P28161 [extracellular] + pmet_HMR_7013 [cytosol] → (1S)-hydroxy-(2S)-glutathionyl-1,2-dihydronaphthalene [cytosol] + H+ [cytosol]. (No11), encoded by GSTM2.
- aflatoxin B1-exo-8,9-epoxide + GSH + H+ → pmet_HMR_7022 in the cytosol. (arm), encoded by GSTO2 or GSTP1 or MGST2 or GSTT2 or GSTM1 or GSTM3 or MGST3 or GSTO1 or GSTM4 or GSTA4 or GSTK1 or GSTM2.
- 2.0276e-07 prot_Q9H4Y5 [extracellular] + pmet_HMR_7022 [cytosol] → aflatoxin B1-exo-8,9-epoxide-GSH [cytosol]. (No1), encoded by GSTO2.
- 2.0276e-07 prot_P09211 [extracellular] + pmet_HMR_7022 [cytosol] → aflatoxin B1-exo-8,9-epoxide-GSH [cytosol]. (No2), encoded by GSTP1.
- 2.0276e-07 prot_Q99735 [extracellular] + pmet_HMR_7022 [cytosol] → aflatoxin B1-exo-8,9-epoxide-GSH [cytosol]. (No3), encoded by MGST2.
- 2.0276e-07 prot_P09488 [extracellular] + pmet_HMR_7022 [cytosol] → aflatoxin B1-exo-8,9-epoxide-GSH [cytosol]. (No4), encoded by GSTM1.
- 2.0276e-07 prot_P21266 [extracellular] + pmet_HMR_7022 [cytosol] → aflatoxin B1-exo-8,9-epoxide-GSH [cytosol]. (No5), encoded by GSTM3.
- 2.0276e-07 prot_O14880 [extracellular] + pmet_HMR_7022 [cytosol] → aflatoxin B1-exo-8,9-epoxide-GSH [cytosol]. (No6), encoded by MGST3.
- 2.0276e-07 prot_P78417 [extracellular] + pmet_HMR_7022 [cytosol] → aflatoxin B1-exo-8,9-epoxide-GSH [cytosol]. (No7), encoded by GSTO1.
- 2.0276e-07 prot_Q03013 [extracellular] + pmet_HMR_7022 [cytosol] → aflatoxin B1-exo-8,9-epoxide-GSH [cytosol]. (No8), encoded by GSTM4.
- 2.0276e-07 prot_O15217 [extracellular] + pmet_HMR_7022 [cytosol] → aflatoxin B1-exo-8,9-epoxide-GSH [cytosol]. (No9), encoded by GSTA4.
- 2.0276e-07 prot_Q9Y2Q3 [extracellular] + pmet_HMR_7022 [cytosol] → aflatoxin B1-exo-8,9-epoxide-GSH [cytosol]. (No10), encoded by GSTK1.
- 2.0276e-07 prot_P28161 [extracellular] + pmet_HMR_7022 [cytosol] → aflatoxin B1-exo-8,9-epoxide-GSH [cytosol]. (No11), encoded by GSTM2.
- GSH + trichloroethene → pmet_HMR_7029 in the cytosol. (arm), encoded by GSTO2 or GSTP1 or MGST2 or GSTT2 or GSTM1 or GSTM3 or MGST3 or GSTO1 or GSTM4 or GSTA4 or GSTK1 or GSTM2.
- 2.0276e-07 prot_Q9H4Y5 [extracellular] + pmet_HMR_7029 [cytosol] → hydrochloride [cytosol] + S-(1,2-dichlorovinyl)glutathione [cytosol]. (No1), encoded by GSTO2.
- 2.0276e-07 prot_P09211 [extracellular] + pmet_HMR_7029 [cytosol] → hydrochloride [cytosol] + S-(1,2-dichlorovinyl)glutathione [cytosol]. (No2), encoded by GSTP1.
- 2.0276e-07 prot_Q99735 [extracellular] + pmet_HMR_7029 [cytosol] → hydrochloride [cytosol] + S-(1,2-dichlorovinyl)glutathione [cytosol]. (No3), encoded by MGST2.
- 2.0276e-07 prot_P09488 [extracellular] + pmet_HMR_7029 [cytosol] → hydrochloride [cytosol] + S-(1,2-dichlorovinyl)glutathione [cytosol]. (No4), encoded by GSTM1.
- 2.0276e-07 prot_P21266 [extracellular] + pmet_HMR_7029 [cytosol] → hydrochloride [cytosol] + S-(1,2-dichlorovinyl)glutathione [cytosol]. (No5), encoded by GSTM3.
- 2.0276e-07 prot_O14880 [extracellular] + pmet_HMR_7029 [cytosol] → hydrochloride [cytosol] + S-(1,2-dichlorovinyl)glutathione [cytosol]. (No6), encoded by MGST3.
- 2.0276e-07 prot_P78417 [extracellular] + pmet_HMR_7029 [cytosol] → hydrochloride [cytosol] + S-(1,2-dichlorovinyl)glutathione [cytosol]. (No7), encoded by GSTO1.
- 2.0276e-07 prot_Q03013 [extracellular] + pmet_HMR_7029 [cytosol] → hydrochloride [cytosol] + S-(1,2-dichlorovinyl)glutathione [cytosol]. (No8), encoded by GSTM4.
- 2.0276e-07 prot_O15217 [extracellular] + pmet_HMR_7029 [cytosol] → hydrochloride [cytosol] + S-(1,2-dichlorovinyl)glutathione [cytosol]. (No9), encoded by GSTA4.
- 2.0276e-07 prot_Q9Y2Q3 [extracellular] + pmet_HMR_7029 [cytosol] → hydrochloride [cytosol] + S-(1,2-dichlorovinyl)glutathione [cytosol]. (No10), encoded by GSTK1.
- 2.0276e-07 prot_P28161 [extracellular] + pmet_HMR_7029 [cytosol] → hydrochloride [cytosol] + S-(1,2-dichlorovinyl)glutathione [cytosol]. (No11), encoded by GSTM2.
- bromobenzene-3,4-oxide + GSH + H+ → pmet_HMR_7041 in the cytosol. (arm), encoded by GSTO2 or GSTP1 or MGST2 or GSTT2 or GSTM1 or GSTM3 or MGST3 or GSTO1 or GSTM4 or GSTA4 or GSTK1 or GSTM2.
- 2.0276e-07 prot_Q9H4Y5 [extracellular] + pmet_HMR_7041 [cytosol] → 3,4-dihydro-3-hydroxy-4-S-glutathionyl bromobenzene [cytosol]. (No1), encoded by GSTO2.
- 2.0276e-07 prot_P09211 [extracellular] + pmet_HMR_7041 [cytosol] → 3,4-dihydro-3-hydroxy-4-S-glutathionyl bromobenzene [cytosol]. (No2), encoded by GSTP1.
- 2.0276e-07 prot_Q99735 [extracellular] + pmet_HMR_7041 [cytosol] → 3,4-dihydro-3-hydroxy-4-S-glutathionyl bromobenzene [cytosol]. (No3), encoded by MGST2.
- 2.0276e-07 prot_P09488 [extracellular] + pmet_HMR_7041 [cytosol] → 3,4-dihydro-3-hydroxy-4-S-glutathionyl bromobenzene [cytosol]. (No4), encoded by GSTM1.
- 2.0276e-07 prot_P21266 [extracellular] + pmet_HMR_7041 [cytosol] → 3,4-dihydro-3-hydroxy-4-S-glutathionyl bromobenzene [cytosol]. (No5), encoded by GSTM3.
- 2.0276e-07 prot_O14880 [extracellular] + pmet_HMR_7041 [cytosol] → 3,4-dihydro-3-hydroxy-4-S-glutathionyl bromobenzene [cytosol]. (No6), encoded by MGST3.
- 2.0276e-07 prot_P78417 [extracellular] + pmet_HMR_7041 [cytosol] → 3,4-dihydro-3-hydroxy-4-S-glutathionyl bromobenzene [cytosol]. (No7), encoded by GSTO1.
- 2.0276e-07 prot_Q03013 [extracellular] + pmet_HMR_7041 [cytosol] → 3,4-dihydro-3-hydroxy-4-S-glutathionyl bromobenzene [cytosol]. (No8), encoded by GSTM4.
- 2.0276e-07 prot_O15217 [extracellular] + pmet_HMR_7041 [cytosol] → 3,4-dihydro-3-hydroxy-4-S-glutathionyl bromobenzene [cytosol]. (No9), encoded by GSTA4.
- 2.0276e-07 prot_Q9Y2Q3 [extracellular] + pmet_HMR_7041 [cytosol] → 3,4-dihydro-3-hydroxy-4-S-glutathionyl bromobenzene [cytosol]. (No10), encoded by GSTK1.
- 2.0276e-07 prot_P28161 [extracellular] + pmet_HMR_7041 [cytosol] → 3,4-dihydro-3-hydroxy-4-S-glutathionyl bromobenzene [cytosol]. (No11), encoded by GSTM2.
- bromobenzene-2,3-oxide + GSH + H+ → pmet_HMR_7050 in the cytosol. (arm), encoded by GSTO2 or GSTP1 or MGST2 or GSTT2 or GSTM1 or GSTM3 or MGST3 or GSTO1 or GSTM4 or GSTA4 or GSTK1 or GSTM2.
- 2.0276e-07 prot_Q9H4Y5 [extracellular] + pmet_HMR_7050 [cytosol] → 2,3-dihydro-2-S-glutathionyl-3-hydroxy bromobenzene [cytosol]. (No1), encoded by GSTO2.
- 2.0276e-07 prot_P09211 [extracellular] + pmet_HMR_7050 [cytosol] → 2,3-dihydro-2-S-glutathionyl-3-hydroxy bromobenzene [cytosol]. (No2), encoded by GSTP1.
- 2.0276e-07 prot_Q99735 [extracellular] + pmet_HMR_7050 [cytosol] → 2,3-dihydro-2-S-glutathionyl-3-hydroxy bromobenzene [cytosol]. (No3), encoded by MGST2.
- 2.0276e-07 prot_P09488 [extracellular] + pmet_HMR_7050 [cytosol] → 2,3-dihydro-2-S-glutathionyl-3-hydroxy bromobenzene [cytosol]. (No4), encoded by GSTM1.
- 2.0276e-07 prot_P21266 [extracellular] + pmet_HMR_7050 [cytosol] → 2,3-dihydro-2-S-glutathionyl-3-hydroxy bromobenzene [cytosol]. (No5), encoded by GSTM3.
- 2.0276e-07 prot_O14880 [extracellular] + pmet_HMR_7050 [cytosol] → 2,3-dihydro-2-S-glutathionyl-3-hydroxy bromobenzene [cytosol]. (No6), encoded by MGST3.
- 2.0276e-07 prot_P78417 [extracellular] + pmet_HMR_7050 [cytosol] → 2,3-dihydro-2-S-glutathionyl-3-hydroxy bromobenzene [cytosol]. (No7), encoded by GSTO1.
- 2.0276e-07 prot_Q03013 [extracellular] + pmet_HMR_7050 [cytosol] → 2,3-dihydro-2-S-glutathionyl-3-hydroxy bromobenzene [cytosol]. (No8), encoded by GSTM4.
- 2.0276e-07 prot_O15217 [extracellular] + pmet_HMR_7050 [cytosol] → 2,3-dihydro-2-S-glutathionyl-3-hydroxy bromobenzene [cytosol]. (No9), encoded by GSTA4.
- 2.0276e-07 prot_Q9Y2Q3 [extracellular] + pmet_HMR_7050 [cytosol] → 2,3-dihydro-2-S-glutathionyl-3-hydroxy bromobenzene [cytosol]. (No10), encoded by GSTK1.
- 2.0276e-07 prot_P28161 [extracellular] + pmet_HMR_7050 [cytosol] → 2,3-dihydro-2-S-glutathionyl-3-hydroxy bromobenzene [cytosol]. (No11), encoded by GSTM2.
- 1-nitronaphthalene-5,6-oxide + GSH + H+ → pmet_HMR_7079 in the cytosol. (arm), encoded by GSTO2 or GSTP1 or MGST2 or GSTT2 or GSTM1 or GSTM3 or MGST3 or GSTO1 or GSTM4 or GSTA4 or GSTK1 or GSTM2.
- 2.0276e-07 prot_Q9H4Y5 [extracellular] + pmet_HMR_7079 [cytosol] → 1-nitro-5-hydroxy-6-glutathionyl-5,6-dihydronaphthalene [cytosol]. (No1), encoded by GSTO2.
- 2.0276e-07 prot_P09211 [extracellular] + pmet_HMR_7079 [cytosol] → 1-nitro-5-hydroxy-6-glutathionyl-5,6-dihydronaphthalene [cytosol]. (No2), encoded by GSTP1.
- 2.0276e-07 prot_Q99735 [extracellular] + pmet_HMR_7079 [cytosol] → 1-nitro-5-hydroxy-6-glutathionyl-5,6-dihydronaphthalene [cytosol]. (No3), encoded by MGST2.
- 2.0276e-07 prot_P09488 [extracellular] + pmet_HMR_7079 [cytosol] → 1-nitro-5-hydroxy-6-glutathionyl-5,6-dihydronaphthalene [cytosol]. (No4), encoded by GSTM1.
- 2.0276e-07 prot_P21266 [extracellular] + pmet_HMR_7079 [cytosol] → 1-nitro-5-hydroxy-6-glutathionyl-5,6-dihydronaphthalene [cytosol]. (No5), encoded by GSTM3.
- 2.0276e-07 prot_O14880 [extracellular] + pmet_HMR_7079 [cytosol] → 1-nitro-5-hydroxy-6-glutathionyl-5,6-dihydronaphthalene [cytosol]. (No6), encoded by MGST3.
- 2.0276e-07 prot_P78417 [extracellular] + pmet_HMR_7079 [cytosol] → 1-nitro-5-hydroxy-6-glutathionyl-5,6-dihydronaphthalene [cytosol]. (No7), encoded by GSTO1.
- 2.0276e-07 prot_Q03013 [extracellular] + pmet_HMR_7079 [cytosol] → 1-nitro-5-hydroxy-6-glutathionyl-5,6-dihydronaphthalene [cytosol]. (No8), encoded by GSTM4.
- 2.0276e-07 prot_O15217 [extracellular] + pmet_HMR_7079 [cytosol] → 1-nitro-5-hydroxy-6-glutathionyl-5,6-dihydronaphthalene [cytosol]. (No9), encoded by GSTA4.
- 2.0276e-07 prot_Q9Y2Q3 [extracellular] + pmet_HMR_7079 [cytosol] → 1-nitro-5-hydroxy-6-glutathionyl-5,6-dihydronaphthalene [cytosol]. (No10), encoded by GSTK1.
- 2.0276e-07 prot_P28161 [extracellular] + pmet_HMR_7079 [cytosol] → 1-nitro-5-hydroxy-6-glutathionyl-5,6-dihydronaphthalene [cytosol]. (No11), encoded by GSTM2.
- 1-nitronaphthalene-5,6-oxide + GSH + H+ → pmet_HMR_7080 in the cytosol. (arm), encoded by GSTO2 or GSTP1 or MGST2 or GSTT2 or GSTM1 or GSTM3 or MGST3 or GSTO1 or GSTM4 or GSTA4 or GSTK1 or GSTM2.
- 2.0276e-07 prot_Q9H4Y5 [extracellular] + pmet_HMR_7080 [cytosol] → 1-nitro-5-glutathionyl-6-hydroxy-5,6-dihydronaphthalene [cytosol]. (No1), encoded by GSTO2.
- 2.0276e-07 prot_P09211 [extracellular] + pmet_HMR_7080 [cytosol] → 1-nitro-5-glutathionyl-6-hydroxy-5,6-dihydronaphthalene [cytosol]. (No2), encoded by GSTP1.
- 2.0276e-07 prot_Q99735 [extracellular] + pmet_HMR_7080 [cytosol] → 1-nitro-5-glutathionyl-6-hydroxy-5,6-dihydronaphthalene [cytosol]. (No3), encoded by MGST2.
- 2.0276e-07 prot_P09488 [extracellular] + pmet_HMR_7080 [cytosol] → 1-nitro-5-glutathionyl-6-hydroxy-5,6-dihydronaphthalene [cytosol]. (No4), encoded by GSTM1.
- 2.0276e-07 prot_P21266 [extracellular] + pmet_HMR_7080 [cytosol] → 1-nitro-5-glutathionyl-6-hydroxy-5,6-dihydronaphthalene [cytosol]. (No5), encoded by GSTM3.
- 2.0276e-07 prot_O14880 [extracellular] + pmet_HMR_7080 [cytosol] → 1-nitro-5-glutathionyl-6-hydroxy-5,6-dihydronaphthalene [cytosol]. (No6), encoded by MGST3.
- 2.0276e-07 prot_P78417 [extracellular] + pmet_HMR_7080 [cytosol] → 1-nitro-5-glutathionyl-6-hydroxy-5,6-dihydronaphthalene [cytosol]. (No7), encoded by GSTO1.
- 2.0276e-07 prot_Q03013 [extracellular] + pmet_HMR_7080 [cytosol] → 1-nitro-5-glutathionyl-6-hydroxy-5,6-dihydronaphthalene [cytosol]. (No8), encoded by GSTM4.
- 2.0276e-07 prot_O15217 [extracellular] + pmet_HMR_7080 [cytosol] → 1-nitro-5-glutathionyl-6-hydroxy-5,6-dihydronaphthalene [cytosol]. (No9), encoded by GSTA4.
- 2.0276e-07 prot_Q9Y2Q3 [extracellular] + pmet_HMR_7080 [cytosol] → 1-nitro-5-glutathionyl-6-hydroxy-5,6-dihydronaphthalene [cytosol]. (No10), encoded by GSTK1.
- 2.0276e-07 prot_P28161 [extracellular] + pmet_HMR_7080 [cytosol] → 1-nitro-5-glutathionyl-6-hydroxy-5,6-dihydronaphthalene [cytosol]. (No11), encoded by GSTM2.
- 1-nitronaphthalene-7,8-oxide + GSH + H+ → pmet_HMR_7083 in the cytosol. (arm), encoded by GSTO2 or GSTP1 or MGST2 or GSTT2 or GSTM1 or GSTM3 or MGST3 or GSTO1 or GSTM4 or GSTA4 or GSTK1 or GSTM2.
- 2.0276e-07 prot_Q9H4Y5 [extracellular] + pmet_HMR_7083 [cytosol] → 1-nitro-7-hydroxy-8-glutathionyl-7,8-dihydronaphthalene [cytosol]. (No1), encoded by GSTO2.
- 2.0276e-07 prot_P09211 [extracellular] + pmet_HMR_7083 [cytosol] → 1-nitro-7-hydroxy-8-glutathionyl-7,8-dihydronaphthalene [cytosol]. (No2), encoded by GSTP1.
- 2.0276e-07 prot_Q99735 [extracellular] + pmet_HMR_7083 [cytosol] → 1-nitro-7-hydroxy-8-glutathionyl-7,8-dihydronaphthalene [cytosol]. (No3), encoded by MGST2.
- 2.0276e-07 prot_P09488 [extracellular] + pmet_HMR_7083 [cytosol] → 1-nitro-7-hydroxy-8-glutathionyl-7,8-dihydronaphthalene [cytosol]. (No4), encoded by GSTM1.
- 2.0276e-07 prot_P21266 [extracellular] + pmet_HMR_7083 [cytosol] → 1-nitro-7-hydroxy-8-glutathionyl-7,8-dihydronaphthalene [cytosol]. (No5), encoded by GSTM3.
- 2.0276e-07 prot_O14880 [extracellular] + pmet_HMR_7083 [cytosol] → 1-nitro-7-hydroxy-8-glutathionyl-7,8-dihydronaphthalene [cytosol]. (No6), encoded by MGST3.
- 2.0276e-07 prot_P78417 [extracellular] + pmet_HMR_7083 [cytosol] → 1-nitro-7-hydroxy-8-glutathionyl-7,8-dihydronaphthalene [cytosol]. (No7), encoded by GSTO1.
- 2.0276e-07 prot_Q03013 [extracellular] + pmet_HMR_7083 [cytosol] → 1-nitro-7-hydroxy-8-glutathionyl-7,8-dihydronaphthalene [cytosol]. (No8), encoded by GSTM4.
- 2.0276e-07 prot_O15217 [extracellular] + pmet_HMR_7083 [cytosol] → 1-nitro-7-hydroxy-8-glutathionyl-7,8-dihydronaphthalene [cytosol]. (No9), encoded by GSTA4.
- 2.0276e-07 prot_Q9Y2Q3 [extracellular] + pmet_HMR_7083 [cytosol] → 1-nitro-7-hydroxy-8-glutathionyl-7,8-dihydronaphthalene [cytosol]. (No10), encoded by GSTK1.
- 2.0276e-07 prot_P28161 [extracellular] + pmet_HMR_7083 [cytosol] → 1-nitro-7-hydroxy-8-glutathionyl-7,8-dihydronaphthalene [cytosol]. (No11), encoded by GSTM2.
- 1-nitronaphthalene-7,8-oxide + GSH + H+ → pmet_HMR_7084 in the cytosol. (arm), encoded by GSTO2 or GSTP1 or MGST2 or GSTT2 or GSTM1 or GSTM3 or MGST3 or GSTO1 or GSTM4 or GSTA4 or GSTK1 or GSTM2.
- 2.0276e-07 prot_Q9H4Y5 [extracellular] + pmet_HMR_7084 [cytosol] → 1-nitro-7-glutathionyl-8-hydroxy-7,8-dihydronaphthalene [cytosol]. (No1), encoded by GSTO2.
- 2.0276e-07 prot_P09211 [extracellular] + pmet_HMR_7084 [cytosol] → 1-nitro-7-glutathionyl-8-hydroxy-7,8-dihydronaphthalene [cytosol]. (No2), encoded by GSTP1.
- 2.0276e-07 prot_Q99735 [extracellular] + pmet_HMR_7084 [cytosol] → 1-nitro-7-glutathionyl-8-hydroxy-7,8-dihydronaphthalene [cytosol]. (No3), encoded by MGST2.
- 2.0276e-07 prot_P09488 [extracellular] + pmet_HMR_7084 [cytosol] → 1-nitro-7-glutathionyl-8-hydroxy-7,8-dihydronaphthalene [cytosol]. (No4), encoded by GSTM1.
- 2.0276e-07 prot_P21266 [extracellular] + pmet_HMR_7084 [cytosol] → 1-nitro-7-glutathionyl-8-hydroxy-7,8-dihydronaphthalene [cytosol]. (No5), encoded by GSTM3.
- 2.0276e-07 prot_O14880 [extracellular] + pmet_HMR_7084 [cytosol] → 1-nitro-7-glutathionyl-8-hydroxy-7,8-dihydronaphthalene [cytosol]. (No6), encoded by MGST3.
- 2.0276e-07 prot_P78417 [extracellular] + pmet_HMR_7084 [cytosol] → 1-nitro-7-glutathionyl-8-hydroxy-7,8-dihydronaphthalene [cytosol]. (No7), encoded by GSTO1.
- 2.0276e-07 prot_Q03013 [extracellular] + pmet_HMR_7084 [cytosol] → 1-nitro-7-glutathionyl-8-hydroxy-7,8-dihydronaphthalene [cytosol]. (No8), encoded by GSTM4.
- 2.0276e-07 prot_O15217 [extracellular] + pmet_HMR_7084 [cytosol] → 1-nitro-7-glutathionyl-8-hydroxy-7,8-dihydronaphthalene [cytosol]. (No9), encoded by GSTA4.
- 2.0276e-07 prot_Q9Y2Q3 [extracellular] + pmet_HMR_7084 [cytosol] → 1-nitro-7-glutathionyl-8-hydroxy-7,8-dihydronaphthalene [cytosol]. (No10), encoded by GSTK1.
- 2.0276e-07 prot_P28161 [extracellular] + pmet_HMR_7084 [cytosol] → 1-nitro-7-glutathionyl-8-hydroxy-7,8-dihydronaphthalene [cytosol]. (No11), encoded by GSTM2.
- 2,2-dichloroacetaldehyde + GSH + H+ → pmet_HMR_7089 in the cytosol. (arm), encoded by GSTO2 or GSTP1 or MGST2 or GSTT2 or GSTM1 or GSTM3 or MGST3 or GSTO1 or GSTM4 or GSTA4 or GSTK1 or GSTM2.
- 2.0276e-07 prot_Q9H4Y5 [extracellular] + pmet_HMR_7089 [cytosol] → S-(2,2-dichloro-1-hydroxy)ethyl glutathione [cytosol]. (No1), encoded by GSTO2.
- 2.0276e-07 prot_P09211 [extracellular] + pmet_HMR_7089 [cytosol] → S-(2,2-dichloro-1-hydroxy)ethyl glutathione [cytosol]. (No2), encoded by GSTP1.
- 2.0276e-07 prot_Q99735 [extracellular] + pmet_HMR_7089 [cytosol] → S-(2,2-dichloro-1-hydroxy)ethyl glutathione [cytosol]. (No3), encoded by MGST2.
- 2.0276e-07 prot_P09488 [extracellular] + pmet_HMR_7089 [cytosol] → S-(2,2-dichloro-1-hydroxy)ethyl glutathione [cytosol]. (No4), encoded by GSTM1.
- 2.0276e-07 prot_P21266 [extracellular] + pmet_HMR_7089 [cytosol] → S-(2,2-dichloro-1-hydroxy)ethyl glutathione [cytosol]. (No5), encoded by GSTM3.
- 2.0276e-07 prot_O14880 [extracellular] + pmet_HMR_7089 [cytosol] → S-(2,2-dichloro-1-hydroxy)ethyl glutathione [cytosol]. (No6), encoded by MGST3.
- 2.0276e-07 prot_P78417 [extracellular] + pmet_HMR_7089 [cytosol] → S-(2,2-dichloro-1-hydroxy)ethyl glutathione [cytosol]. (No7), encoded by GSTO1.
- 2.0276e-07 prot_Q03013 [extracellular] + pmet_HMR_7089 [cytosol] → S-(2,2-dichloro-1-hydroxy)ethyl glutathione [cytosol]. (No8), encoded by GSTM4.

Subsystem: Metabolism of xenobiotics by cytochrome P450